resorcinol degradation in an organism or community that the file does not name
Subsystem of MAGs_co_1157 (ParkinsonLab/ChickenGIT_modeling), a genome-scale metabolic model of an organism or community that the file does not name. It holds 3 reactions and 2 genes.

reaction | equation | compartment | EC | gene rule | PMID
rxn02141_c0: 3-oxoadipate:NAD+ oxidoreductase | H+ + NADH + Maleylacetate => NAD + 3-Oxoadipate | cytosol | 1.3.1.32 | MAGs_co_1157_fna1_36843_38258 or MAGs_co_1157_fna6_9766_11169 | -
rxn02142_c0: 3-oxoadipate:NADP+ oxidoreductase | H+ + NADPH + Maleylacetate => NADP + 3-Oxoadipate | cytosol | 1.3.1.32 | MAGs_co_1157_fna1_36843_38258 or MAGs_co_1157_fna6_9766_11169 | -
rxn16086_c0: maleylacetate reductase | H+ + NADH + 5-Methylmaleylacetate => NAD + 2-Methyl-3-oxoadipate | cytosol | 1.3.1.32 | MAGs_co_1157_fna1_36843_38258 or MAGs_co_1157_fna6_9766_11169 | -

Genes: MAGs_co_1157_fna1_36843_38258, MAGs_co_1157_fna6_9766_11169